# Cardiolipin Biosynthesis CL(10:0/10:0/22:1(11Z)/24:0) (PW003674)

Organism: Saccharomyces cerevisiae S288C
Source: YMDB

## Reactions of these enzymes among the pathway's metabolites
1. PA(10:0/10:0) + Hydrogen Ion + Cytidine triphosphate => Pyrophosphate + CDP-DG(10:0/10:0); enzyme: Phosphatidate cytidylyltransferase (CDS1), Phosphatidate cytidylyltransferase, mitochondrial (TAM41)
2. CDP-DG(10:0/10:0) + Glycerol 3-phosphate => PGP(10:0/10:0) + hydron + Cytidine monophosphate; enzyme: CDP-diacylglycerol--glycerol-3-phosphate 3-phosphatidyltransferase (PGS1)
3. PGP(10:0/10:0) + water => phosphate + PG(10:0/10:0); enzyme: Phosphatidylglycerophosphatase GEP4, mitochondrial (GEP4)
4. PG(10:0/10:0) + CDP-DG(16:0/16:0) => Cytidine monophosphate + Hydrogen Ion + CL(10:0/10:0/22:1(11Z)/24:0); enzyme: Cardiolipin synthase (CRD1)
5. CL(10:0/10:0/22:1(11Z)/24:0) => 1-MLCL(0:0/16:0/16:0/16:0); enzyme: Cld1p (N1P9W4)
6. 2-MLCL(16:0/16:0/16:0/0:0) => CL(10:0/10:0/22:1(11Z)/24:0); enzyme: Taz1p (N1NWI7)

## Proteins
Probable 1-acyl-sn-glycerol-3-phosphate acyltransferase (SLC1, YDL052C, P33333); Glycerol-3-phosphate O-acyltransferase 1 (GPT1, YBL011W, P32784); Glycerol-3-phosphate O-acyltransferase 2 (GPT2, YKR067W, P36148); Lysophospholipid acyltransferase (ALE1, YOR175C, Q08548); CDP-diacylglycerol--glycerol-3-phosphate 3-phosphatidyltransferase (PGS1, YCL004W, P25578); Phosphatidate cytidylyltransferase (CDS1, YBR029C, P38221); Cardiolipin synthase (CRD1, YDL142C, Q07560); Lipase 5 (TGL5, YOR081C, Q12043); Lipase 4 (TGL4, YKR089C, P36165); Phosphatidylglycerophosphatase GEP4, mitochondrial (GEP4, YHR100C, P38812); Taz1p (N1NWI7); Cld1p (N1P9W4); Mitochondrial distribution and morphology protein 35 (MDM35, YKL053C-A, O60200); Mitochondrial distribution and morphology protein 10 (MDM10, YAL010C, P18409); Maintenance of mitochondrial morphology protein 1 (MMM1, YLL006W, P41800); Mitochondrial distribution and morphology protein 34 (MDM34, YGL219C, P53083); Phosphatidate cytidylyltransferase, mitochondrial (TAM41, YGR046W, P53230); Protein UPS1, mitochondrial (UPS1, YLR193C, Q05776); Lysophosphatidic acid:oleoyl-CoA acyltransferase 1 (LOA1, YPR139C, Q06508); Mitochondrial distribution and morphology protein 12 (MDM12, YOL009C, Q92328)

## Metabolites
Coenzyme A; Glycerol 3-phosphate; Pyrophosphate; LPA(16:0/0:0); Cytidine triphosphate; Palmityl-CoA; Dihydroxyacetone phosphate; Cytidine monophosphate; NADPH; NADP; hexadec-2-enoyl-CoA; palmitoyl-CoA; hydron; water; phosphate; PA(16:0/16:1(9Z)); CL(10:0/10:0/22:1(11Z)/24:0); 1-MLCL(0:0/16:0/16:0/16:0); 2-MLCL(16:0/16:0/16:0/0:0); CDP-DG(10:0/10:0); CDP-DG(16:0/16:0); PA(10:0/10:0); Glycerone phosphate; PG(10:0/10:0); PGP(10:0/10:0)